Generated by homology with MetaCyc database (JunGeng/Microbiota-D3): queuosine biosynthesis
Organism: Ruminococcus sp. 5
3 reactions and 3 genes.

- preQ1 + 16S rRNA guanine -> guanine + a 7-aminomethyl-7-deazaguanine at position 34 of a tRNA containing GUN anticodon in the system. tRNA-guanine transglycosylase (EC 2.4.2.29), encoded by WP_008703492.1. Rhea 24105; KEGG R10209.
- S-Adenosyl-L-methionine + a 7-aminomethyl-7-deazaguanine at position 34 of a tRNA containing GUN anticodon -> adenine + L-methionine + H+ + a tRNA epoxyqueuosine in the system. tRNA preQ134 S-adenosylmethionine ribosyltransferase-isomerase (EC 2.4.99.17), encoded by WP_008704676.1. Rhea 32156.
- A(H2) + a tRNA epoxyqueuosine -> an oxidized electron carrier + H2O + a queuosine34 in tRNA in the system. epoxyqueuosine reductase (EC 1.17.99.6), encoded by WP_044951999.1.

Genes: WP_044951999.1, WP_008703492.1, WP_008704676.1